Pyruvate metabolism in Anaerococcus obesiensis ph10
Subsystem of EMBL GEMs Anaerococcus obesiensis ph10, a genome-scale metabolic model of Anaerococcus obesiensis ph10. It holds 8 reactions and 8 genes.
The model file names no subsystems; reactions are grouped by the subsystem or pathway that their identifiers have in BiGG, VMH, KEGG or MetaCyc, so a group may be only a fragment of its pathway.

- Acetate + ATP <=> Acetyl phosphate + ADP in the cytosol. Acetate kinase (EC 2.7.2.15), encoded by WP_004838551.1.
- Acetyl-CoA + Phosphate <=> Acetyl phosphate + CoA in the cytosol. Phosphotransacetylase (EC 2.3.1.8), encoded by WP_019118846.1.
- Ethanol + NAD+ <=> Acetaldehyde + H+ + NADH in the cytosol. Alcohol dehydrogenase (ethanol) (EC 1.1.1.71), encoded by WP_019118663.1.
- Acetaldehyde + CoA + NAD+ <=> Acetyl-CoA + H+ + NADH in the cytosol. Acetaldehyde dehydrogenase (acetylating) (EC 1.2.1.10), encoded by WP_019118670.1 or WP_019118681.1.
- Acetol + H+ + NADPH => (S)-Propane-1,2-diol + NADP+ in the cytosol. Aldose reductase (acetol), no gene assigned.
- D-Lactate + NAD+ <=> H+ + NADH + Pyruvate in the cytosol. D-lactate dehydrogenase (EC 1.1.1.28), encoded by WP_019118996.1.
- CoA + Pyruvate => Acetyl-CoA + Formate in the cytosol. Pyruvate formate lyase (EC 2.3.1.54), encoded by WP_019118679.1 and WP_019118680.1.
- H+ [cytosol] + 2 Sodium [cytosol] + Oxaloacetate [cytosol] => CO2 [cytosol] + Pyruvate [cytosol] + 2 Sodium [periplasm]. Oxaloacetate decarboxylase sodium pump, no gene assigned.